A KEGG organism pathway
Organism: Oscillatoria nigro-viridis (Prokaryotes > Bacteria > Cyanobacteriota > Phormidium)
The steps and any description are KEGG's general ones. This genome's genes are matched to them by orthology.

Reaction sequence 1
(1) Pyruvate => (S)-2-Acetolactate. (S)-2-Acetolactate + CO2 <=> 2 Pyruvate (R00226, EC 2.2.1.6). Catalysed by acetolactate synthase I/II/III large subunit: Osc7112_0128, Osc7112_0955; acetolactate synthase I/III small subunit: Osc7112_0990.
(2) (S)-2-Acetolactate <=> 3-Hydroxy-3-methyl-2-oxobutanoic acid (R05071, EC 1.1.1.86). Catalysed by ketol-acid reductoisomerase: Osc7112_2084.
(3) 3-Hydroxy-3-methyl-2-oxobutanoic acid => (R)-2,3-Dihydroxy-3-methylbutanoate. (R)-2,3-Dihydroxy-3-methylbutanoate + NADP+ <=> 3-Hydroxy-3-methyl-2-oxobutanoic acid + NADPH + H+ (R04440, EC 1.1.1.86). Catalysed by ketol-acid reductoisomerase: Osc7112_2084.
  Alternative to steps 2-3: (S)-2-Acetolactate => (R)-2,3-Dihydroxy-3-methylbutanoate. (R)-2,3-Dihydroxy-3-methylbutanoate + NADP+ <=> (S)-2-Acetolactate + NADPH + H+ (R04439, EC 1.1.1.86). Catalysed by ketol-acid reductoisomerase: Osc7112_2084.
(4) (R)-2,3-Dihydroxy-3-methylbutanoate => 3-Methyl-2-oxobutanoic acid. (R)-2,3-Dihydroxy-3-methylbutanoate <=> 3-Methyl-2-oxobutanoic acid + H2O (R04441, EC 4.2.1.9). Catalysed by dihydroxy-acid dehydratase: Osc7112_5893.
(5) 3-Methyl-2-oxobutanoic acid <=> L-Valine. L-Valine + 2-Oxoglutarate <=> 3-Methyl-2-oxobutanoic acid + L-Glutamate (R01214, EC 2.6.1.42). Catalysed by branched-chain amino acid aminotransferase: Osc7112_3912.
(6) New starting compound: 2-Oxobutanoate => (S)-2-Aceto-2-hydroxybutanoate. Pyruvate + 2-Oxobutanoate <=> (S)-2-Aceto-2-hydroxybutanoate + CO2 (R08648, EC 2.2.1.6). Catalysed by acetolactate synthase I/II/III large subunit: Osc7112_0128, Osc7112_0955; acetolactate synthase I/III small subunit: Osc7112_0990.
(7) (S)-2-Aceto-2-hydroxybutanoate <=> (R)-3-Hydroxy-3-methyl-2-oxopentanoate (R05069, EC 1.1.1.86). Catalysed by ketol-acid reductoisomerase: Osc7112_2084.
(8) (R)-3-Hydroxy-3-methyl-2-oxopentanoate => (R)-2,3-Dihydroxy-3-methylpentanoate. (R)-2,3-Dihydroxy-3-methylpentanoate + NADP+ <=> (R)-3-Hydroxy-3-methyl-2-oxopentanoate + NADPH + H+ (R05068, EC 1.1.1.86). Catalysed by ketol-acid reductoisomerase: Osc7112_2084.
(9) (R)-2,3-Dihydroxy-3-methylpentanoate => (S)-3-Methyl-2-oxopentanoic acid. (R)-2,3-Dihydroxy-3-methylpentanoate <=> (S)-3-Methyl-2-oxopentanoic acid + H2O (R05070, EC 4.2.1.9). Catalysed by dihydroxy-acid dehydratase: Osc7112_5893.
(10) (S)-3-Methyl-2-oxopentanoic acid <=> L-Isoleucine. L-Isoleucine + 2-Oxoglutarate <=> (S)-3-Methyl-2-oxopentanoic acid + L-Glutamate (R02199, EC 2.6.1.42). Catalysed by branched-chain amino acid aminotransferase: Osc7112_3912.

Reaction sequence 2
(1) L-Aspartate => 4-Phospho-L-aspartate. ATP + L-Aspartate <=> ADP + 4-Phospho-L-aspartate (R00480, EC 2.7.2.4). Catalysed by aspartate kinase: Osc7112_3137.
(2) 4-Phospho-L-aspartate => L-Aspartate 4-semialdehyde. L-Aspartate 4-semialdehyde + Orthophosphate + NADP+ <=> 4-Phospho-L-aspartate + NADPH + H+ (R02291, EC 1.2.1.11). Catalysed by aspartate-semialdehyde dehydrogenase: Osc7112_5780.
(3) L-Aspartate 4-semialdehyde => (2S,4S)-4-Hydroxy-2,3,4,5-tetrahydrodipicolinate. L-Aspartate 4-semialdehyde + Pyruvate <=> (2S,4S)-4-Hydroxy-2,3,4,5-tetrahydrodipicolinate + H2O (R10147, EC 4.3.3.7). Catalysed by 4-hydroxy-tetrahydrodipicolinate synthase: Osc7112_5779.
(4) (2S,4S)-4-Hydroxy-2,3,4,5-tetrahydrodipicolinate => 2,3,4,5-Tetrahydrodipicolinate. 2,3,4,5-Tetrahydrodipicolinate + NAD+ + H2O <=> (2S,4S)-4-Hydroxy-2,3,4,5-tetrahydrodipicolinate + NADH + H+ (R04198, EC 1.17.1.8). Catalysed by 4-hydroxy-tetrahydrodipicolinate reductase: Osc7112_5581. Alternatively: 2,3,4,5-Tetrahydrodipicolinate + NADP+ + H2O <=> (2S,4S)-4-Hydroxy-2,3,4,5-tetrahydrodipicolinate + NADPH + H+ (R04199, EC 1.17.1.8). Catalysed by 4-hydroxy-tetrahydrodipicolinate reductase: Osc7112_5581.
(5) 2,3,4,5-Tetrahydrodipicolinate => LL-2,6-Diaminoheptanedioate. LL-2,6-Diaminoheptanedioate + 2-Oxoglutarate <=> 2,3,4,5-Tetrahydrodipicolinate + L-Glutamate + H2O (R07613, EC 2.6.1.83). Catalysed by LL-diaminopimelate aminotransferase: Osc7112_2188, Osc7112_3351.
(6) LL-2,6-Diaminoheptanedioate <=> meso-2,6-Diaminoheptanedioate (R02735, EC 5.1.1.7). Catalysed by diaminopimelate epimerase: Osc7112_2183.
(7) meso-2,6-Diaminoheptanedioate => L-Lysine. meso-2,6-Diaminoheptanedioate <=> L-Lysine + CO2 (R00451, EC 4.1.1.20). Catalysed by diaminopimelate decarboxylase: Osc7112_2663.

Reaction sequence 3
(1) Glycerone phosphate <=> D-Glyceraldehyde 3-phosphate. D-Glyceraldehyde 3-phosphate <=> Glycerone phosphate (R01015, EC 5.3.1.1). Catalysed by triosephosphate isomerase (TIM): Osc7112_1301.
(2) D-Glyceraldehyde 3-phosphate <=> 3-Phospho-D-glyceroyl phosphate. D-Glyceraldehyde 3-phosphate + Orthophosphate + NAD+ <=> 3-Phospho-D-glyceroyl phosphate + NADH + H+ (R01061, EC 1.2.1.12, 1.2.1.59). Catalysed by glyceraldehyde 3-phosphate dehydrogenase (phosphorylating): Osc7112_0023; glyceraldehyde-3-phosphate dehydrogenase (NAD(P)+) (phosphorylating): Osc7112_4898. Alternatively: D-Glyceraldehyde 3-phosphate + Orthophosphate + NADP+ <=> 3-Phospho-D-glyceroyl phosphate + NADPH + H+ (R01063, EC 1.2.1.59). Catalysed by glyceraldehyde-3-phosphate dehydrogenase (NAD(P)+) (phosphorylating): Osc7112_4898.
(3) 3-Phospho-D-glyceroyl phosphate <=> 3-Phospho-D-glycerate. ATP + 3-Phospho-D-glycerate <=> ADP + 3-Phospho-D-glyceroyl phosphate (R01512, EC 2.7.2.3). Catalysed by phosphoglycerate kinase: Osc7112_3899.
(4) 3-Phospho-D-glycerate <=> 2-Phospho-D-glycerate. 2-Phospho-D-glycerate <=> 3-Phospho-D-glycerate (R01518, EC 5.4.2.12). Catalysed by 2,3-bisphosphoglycerate-independent phosphoglycerate mutase: Osc7112_1384.
(5) 2-Phospho-D-glycerate <=> Phosphoenolpyruvate. 2-Phospho-D-glycerate <=> Phosphoenolpyruvate + H2O (R00658, EC 4.2.1.11). Catalysed by enolase 1/2/3: Osc7112_4732.
(6) Phosphoenolpyruvate => Pyruvate. ATP + Pyruvate <=> ADP + Phosphoenolpyruvate (R00200, EC 2.7.1.40). Catalysed by pyruvate kinase: Osc7112_3931.

Reaction sequence 4
(1) Chorismate => Anthranilate. Chorismate + Ammonia <=> Anthranilate + Pyruvate + H2O (R00985, EC 4.1.3.27). Catalysed by anthranilate synthase component I: Osc7112_5845; anthranilate synthase component II: Osc7112_5831. Alternatively: Chorismate + L-Glutamine <=> Anthranilate + Pyruvate + L-Glutamate (R00986, EC 4.1.3.27). Catalysed by anthranilate synthase component I: Osc7112_5845; anthranilate synthase component II: Osc7112_5831.
(2) Anthranilate => N-(5-Phospho-D-ribosyl)anthranilate. N-(5-Phospho-D-ribosyl)anthranilate + Diphosphate <=> Anthranilate + 5-Phospho-alpha-D-ribose 1-diphosphate (R01073, EC 2.4.2.18). Catalysed by anthranilate phosphoribosyltransferase: Osc7112_2948.
(3) N-(5-Phospho-D-ribosyl)anthranilate <=> 1-(2-Carboxyphenylamino)-1-deoxy-D-ribulose 5-phosphate (R03509, EC 5.3.1.24). Catalysed by phosphoribosylanthranilate isomerase: Osc7112_3433.
(4) 1-(2-Carboxyphenylamino)-1-deoxy-D-ribulose 5-phosphate => Indoleglycerol phosphate. 1-(2-Carboxyphenylamino)-1-deoxy-D-ribulose 5-phosphate <=> Indoleglycerol phosphate + CO2 + H2O (R03508, EC 4.1.1.48). Catalysed by indole-3-glycerol phosphate synthase: Osc7112_6152.
(5) Indoleglycerol phosphate => L-Tryptophan. L-Serine + Indoleglycerol phosphate <=> L-Tryptophan + D-Glyceraldehyde 3-phosphate + H2O (R02722, EC 4.2.1.20). Catalysed by tryptophan synthase alpha chain: Osc7112_5960; tryptophan synthase beta chain: Osc7112_3454.

Reaction sequence 5
(1) L-Aspartate => 4-Phospho-L-aspartate. Reaction R00480 (Osc7112_3137), as in step 1 of reaction sequence 2.
(2) 4-Phospho-L-aspartate => L-Aspartate 4-semialdehyde. Reaction R02291 (Osc7112_5780), as in step 2 of reaction sequence 2.
(3) L-Aspartate 4-semialdehyde => L-Homoserine. L-Homoserine + NAD+ <=> L-Aspartate 4-semialdehyde + NADH + H+ (R01773, EC 1.1.1.3). Catalysed by homoserine dehydrogenase: Osc7112_5852. Alternatively: L-Homoserine + NADP+ <=> L-Aspartate 4-semialdehyde + NADPH + H+ (R01775, EC 1.1.1.3). Catalysed by homoserine dehydrogenase: Osc7112_5852.
(4) L-Homoserine => O-Phospho-L-homoserine. ATP + L-Homoserine <=> ADP + O-Phospho-L-homoserine (R01771, EC 2.7.1.39). Catalysed by homoserine kinase: Osc7112_2857.
(5) O-Phospho-L-homoserine => L-Threonine. O-Phospho-L-homoserine + H2O <=> L-Threonine + Orthophosphate (R01466, EC 4.2.3.1). Catalysed by threonine synthase: Osc7112_3882, Osc7112_5776.

Reaction sequence 6
(1) L-Glutamate => N-Acetyl-L-glutamate. Acetyl-CoA + L-Glutamate <=> CoA + N-Acetyl-L-glutamate (R00259, EC 2.3.1.1). Catalysed by amino-acid N-acetyltransferase: Osc7112_0831; glutamate N-acetyltransferase / amino-acid N-acetyltransferase: Osc7112_2384.
(2) N-Acetyl-L-glutamate => N-Acetyl-L-glutamate 5-phosphate. ATP + N-Acetyl-L-glutamate <=> ADP + N-Acetyl-L-glutamate 5-phosphate (R02649, EC 2.7.2.8). Catalysed by acetylglutamate kinase: Osc7112_0183.
(3) N-Acetyl-L-glutamate 5-phosphate => N-Acetyl-L-glutamate 5-semialdehyde. N-Acetyl-L-glutamate 5-semialdehyde + Orthophosphate + NADP+ <=> N-Acetyl-L-glutamate 5-phosphate + NADPH + H+ (R03443, EC 1.2.1.38). Catalysed by N-acetyl-gamma-glutamyl-phosphate reductase: Osc7112_4733.
(4) N-Acetyl-L-glutamate 5-semialdehyde => N-Acetylornithine. N-Acetylornithine + 2-Oxoglutarate <=> N-Acetyl-L-glutamate 5-semialdehyde + L-Glutamate (R02283, EC 2.6.1.11). Catalysed by acetylornithine/N-succinyldiaminopimelate aminotransferase: Osc7112_6144.
(5) N-Acetylornithine => L-Ornithine. N-Acetylornithine + L-Glutamate <=> L-Ornithine + N-Acetyl-L-glutamate (R02282, EC 2.3.1.35). Catalysed by glutamate N-acetyltransferase / amino-acid N-acetyltransferase: Osc7112_2384.

Reaction sequence 7
(1) D-Fructose 6-phosphate + D-Glyceraldehyde 3-phosphate <=> D-Erythrose 4-phosphate + D-Xylulose 5-phosphate (R01067, EC 2.2.1.1). Catalysed by transketolase: Osc7112_6246.
(2) D-Erythrose 4-phosphate + D-Fructose 6-phosphate <=> Sedoheptulose 7-phosphate + D-Glyceraldehyde 3-phosphate. Sedoheptulose 7-phosphate + D-Glyceraldehyde 3-phosphate <=> D-Erythrose 4-phosphate + D-Fructose 6-phosphate (R08575, EC 2.2.1.2). Catalysed by transaldolase: Osc7112_2817.
(3) Sedoheptulose 7-phosphate + D-Glyceraldehyde 3-phosphate <=> D-Ribose 5-phosphate + D-Xylulose 5-phosphate (R01641, EC 2.2.1.1). Catalysed by transketolase: Osc7112_6246.
(4) D-Xylulose 5-phosphate <=> D-Ribulose 5-phosphate. D-Ribulose 5-phosphate <=> D-Xylulose 5-phosphate (R01529, EC 5.1.3.1). Catalysed by ribulose-phosphate 3-epimerase: Osc7112_6192.
(5) D-Ribulose 5-phosphate <=> D-Ribose 5-phosphate. D-Ribose 5-phosphate <=> D-Ribulose 5-phosphate (R01056, EC 5.3.1.6). Catalysed by ribose 5-phosphate isomerase A: Osc7112_0635.

Reaction sequence 8
(1) Oxaloacetate + Acetyl-CoA => Citrate. Citrate + CoA <=> Acetyl-CoA + H2O + Oxaloacetate (R00351, EC 2.3.3.5). Catalysed by 2-methylcitrate synthase: Osc7112_2264.
(2) Citrate => Isocitrate. Citrate <=> cis-Aconitate + H2O (R01325, EC 4.2.1.3). Catalysed by aconitate hydratase 2 / 2-methylisocitrate dehydratase: Osc7112_4591. Then: Isocitrate <=> cis-Aconitate + H2O (R01900, EC 4.2.1.3). Catalysed by aconitate hydratase 2 / 2-methylisocitrate dehydratase: Osc7112_4591. Alternatively: Citrate <=> Isocitrate (R01324, EC 4.2.1.3). Catalysed by aconitate hydratase 2 / 2-methylisocitrate dehydratase: Osc7112_4591.
(3) Isocitrate => 2-Oxoglutarate. Isocitrate + NADP+ <=> Oxalosuccinate + NADPH + H+ (R01899, EC 1.1.1.42). Catalysed by isocitrate dehydrogenase: Osc7112_4387. Then: Oxalosuccinate <=> 2-Oxoglutarate + CO2 (R00268, EC 1.1.1.42). Catalysed by isocitrate dehydrogenase: Osc7112_4387. Alternatively: Isocitrate + NADP+ <=> 2-Oxoglutarate + CO2 + NADPH + H+ (R00267, EC 1.1.1.42). Catalysed by isocitrate dehydrogenase: Osc7112_4387.

Reaction sequence 9
(1) L-Glutamate => L-Glutamyl 5-phosphate. ATP + L-Glutamate <=> ADP + L-Glutamyl 5-phosphate (R00239, EC 2.7.2.11). Catalysed by glutamate 5-kinase: Osc7112_0811.
(2) L-Glutamyl 5-phosphate => L-Glutamate 5-semialdehyde. L-Glutamate 5-semialdehyde + Orthophosphate + NADP+ <=> L-Glutamyl 5-phosphate + NADPH + H+ (R03313, EC 1.2.1.41). Catalysed by glutamate-5-semialdehyde dehydrogenase: Osc7112_1493, Osc7112_5024.
(3) L-Glutamate 5-semialdehyde => (S)-1-Pyrroline-5-carboxylate. L-Glutamate 5-semialdehyde <=> (S)-1-Pyrroline-5-carboxylate + H2O (R03314). Non-enzymatic.
(4) (S)-1-Pyrroline-5-carboxylate => L-Proline. L-Proline + NADP+ <=> (S)-1-Pyrroline-5-carboxylate + NADPH + H+ (R01251, EC 1.5.1.2). Catalysed by pyrroline-5-carboxylate reductase: Osc7112_4971.

Reaction sequence 10
(1) Carbamoyl phosphate + L-Ornithine => L-Citrulline. Carbamoyl phosphate + L-Ornithine <=> Orthophosphate + L-Citrulline (R01398, EC 2.1.3.3). Catalysed by ornithine carbamoyltransferase: Osc7112_4886.
(2) L-Citrulline + L-Aspartate => N-(L-Arginino)succinate. ATP + L-Citrulline + L-Aspartate <=> AMP + Diphosphate + N-(L-Arginino)succinate (R01954, EC 6.3.4.5). Catalysed by argininosuccinate synthase: Osc7112_2260.
(3) N-(L-Arginino)succinate => L-Arginine + Fumarate. N-(L-Arginino)succinate <=> Fumarate + L-Arginine (R01086, EC 4.3.2.1). Catalysed by argininosuccinate lyase: Osc7112_2965.

Reaction sequence 11
(1) L-Serine => O-Acetyl-L-serine. L-Serine + Acetyl-CoA <=> O-Acetyl-L-serine + CoA (R00586, EC 2.3.1.30). Catalysed by serine O-acetyltransferase: Osc7112_4438, Osc7112_4440, Osc7112_4661, Osc7112_5396.
(2) O-Acetyl-L-serine + Hydrogen sulfide => L-Cysteine. O-Acetyl-L-serine + Hydrogen sulfide <=> L-Cysteine + Acetate (R00897, EC 2.5.1.47). Catalysed by cysteine synthase: Osc7112_2632, Osc7112_3036, Osc7112_4657.

Reaction sequence 12 (genes listed for only part of it)
(1) 5-Phospho-alpha-D-ribose 1-diphosphate => 1-(5-Phospho-D-ribosyl)-ATP. 1-(5-Phospho-D-ribosyl)-ATP + Diphosphate <=> ATP + 5-Phospho-alpha-D-ribose 1-diphosphate (R01071, EC 2.4.2.17). Catalysed by ATP phosphoribosyltransferase: Osc7112_0679; ATP phosphoribosyltransferase regulatory subunit: Osc7112_1079.
(2) 1-(5-Phospho-D-ribosyl)-ATP => Phosphoribosyl-AMP. 1-(5-Phospho-D-ribosyl)-ATP + H2O <=> Phosphoribosyl-AMP + Diphosphate (R04035, EC 3.6.1.31). Catalysed by phosphoribosyl-AMP cyclohydrolase / phosphoribosyl-ATP pyrophosphohydrolase: Osc7112_5198.
(3) Phosphoribosyl-AMP => 5-(5-Phospho-D-ribosylaminoformimino)-1-(5-phosphoribosyl)-imidazole-4-carboxamide. Phosphoribosyl-AMP + H2O <=> 5-(5-Phospho-D-ribosylaminoformimino)-1-(5-phosphoribosyl)-imidazole-4-carboxamide (R04037, EC 3.5.4.19). Catalysed by phosphoribosyl-AMP cyclohydrolase: Osc7112_5273; phosphoribosyl-AMP cyclohydrolase / phosphoribosyl-ATP pyrophosphohydrolase: Osc7112_5198.
(4) 5-(5-Phospho-D-ribosylaminoformimino)-1-(5-phosphoribosyl)-imidazole-4-carboxamide <=> N-(5'-Phospho-D-1'-ribulosylformimino)-5-amino-1-(5''-phospho-D-ribosyl)-4-imidazolecarboxamide (R04640, EC 5.3.1.16). Catalysed by phosphoribosylformimino-5-aminoimidazole carboxamide ribotide isomerase: Osc7112_2606.
(5) N-(5'-Phospho-D-1'-ribulosylformimino)-5-amino-1-(5''-phospho-D-ribosyl)-4-imidazolecarboxamide => D-erythro-1-(Imidazol-4-yl)glycerol 3-phosphate. N-(5'-Phospho-D-1'-ribulosylformimino)-5-amino-1-(5''-phospho-D-ribosyl)-4-imidazolecarboxamide + L-Glutamine <=> D-erythro-1-(Imidazol-4-yl)glycerol 3-phosphate + 1-(5'-Phosphoribosyl)-5-amino-4-imidazolecarboxamide + L-Glutamate (R04558, EC 4.3.2.10). Catalysed by imidazole glycerol-phosphate synthase subunit HisF: Osc7112_4736; imidazole glycerol-phosphate synthase subunit HisH: Osc7112_4537.
(6) D-erythro-1-(Imidazol-4-yl)glycerol 3-phosphate => 3-(Imidazol-4-yl)-2-oxopropyl phosphate. D-erythro-1-(Imidazol-4-yl)glycerol 3-phosphate <=> 3-(Imidazol-4-yl)-2-oxopropyl phosphate + H2O (R03457, EC 4.2.1.19). Catalysed by imidazoleglycerol-phosphate dehydratase: Osc7112_5425.
(7) 3-(Imidazol-4-yl)-2-oxopropyl phosphate => L-Histidinol phosphate. L-Histidinol phosphate + 2-Oxoglutarate <=> 3-(Imidazol-4-yl)-2-oxopropyl phosphate + L-Glutamate (R03243, EC 2.6.1.9). Catalysed by histidinol-phosphate aminotransferase: Osc7112_0594, Osc7112_2503.
(8) L-Histidinol phosphate => L-Histidinol. Reaction R03013. No gene is listed for this step.
(9) L-Histidinol => L-Histidinal. L-Histidinol + NAD+ <=> L-Histidinal + NADH + H+ (R03012, EC 1.1.1.23). Catalysed by histidinol dehydrogenase: Osc7112_5740.
(10) L-Histidinal => L-Histidine. L-Histidinal + H2O + NAD+ <=> L-Histidine + NADH + H+ (R01163, EC 1.1.1.23). Catalysed by histidinol dehydrogenase: Osc7112_5740.

Reaction sequence 13 (genes listed for only part of it)
(1) Phosphoenolpyruvate + D-Erythrose 4-phosphate => 2-Dehydro-3-deoxy-D-arabino-heptonate 7-phosphate. Phosphoenolpyruvate + D-Erythrose 4-phosphate + H2O <=> 2-Dehydro-3-deoxy-D-arabino-heptonate 7-phosphate + Orthophosphate (R01826, EC 2.5.1.54). Catalysed by 3-deoxy-7-phosphoheptulonate synthase: Osc7112_0553.
(2) 2-Dehydro-3-deoxy-D-arabino-heptonate 7-phosphate => 3-Dehydroquinate. 2-Dehydro-3-deoxy-D-arabino-heptonate 7-phosphate <=> 3-Dehydroquinate + Orthophosphate (R03083, EC 4.2.3.4). Catalysed by 3-dehydroquinate synthase: Osc7112_1296.
(3) 3-Dehydroquinate => 3-Dehydroshikimate. 3-Dehydroquinate <=> 3-Dehydroshikimate + H2O (R03084, EC 4.2.1.10). Catalysed by 3-dehydroquinate dehydratase II: Osc7112_2376.
(4) 3-Dehydroshikimate => Shikimate. Reaction R02413. No gene is listed for this step.
(5) Shikimate => Shikimate 3-phosphate. ATP + Shikimate <=> ADP + Shikimate 3-phosphate (R02412, EC 2.7.1.71). Catalysed by shikimate kinase: Osc7112_4419.
(6) Shikimate 3-phosphate => 5-O-(1-Carboxyvinyl)-3-phosphoshikimate. Phosphoenolpyruvate + Shikimate 3-phosphate <=> Orthophosphate + 5-O-(1-Carboxyvinyl)-3-phosphoshikimate (R03460, EC 2.5.1.19). Catalysed by 3-phosphoshikimate 1-carboxyvinyltransferase: Osc7112_0085.
(7) 5-O-(1-Carboxyvinyl)-3-phosphoshikimate => Chorismate. 5-O-(1-Carboxyvinyl)-3-phosphoshikimate <=> Chorismate + Orthophosphate (R01714, EC 4.2.3.5). Catalysed by chorismate synthase: Osc7112_2248.

Reaction sequence 14
(1) Chorismate <=> Prephenate (R01715, EC 5.4.99.5). Catalysed by chorismate mutase: Osc7112_3933.
(2) Prephenate => Phenylpyruvate. Prephenate <=> Phenylpyruvate + H2O + CO2 (R01373, EC 4.2.1.51). Catalysed by prephenate dehydratase: Osc7112_0059.
(3) Phenylpyruvate => L-Phenylalanine. L-Phenylalanine + 2-Oxoglutarate <=> Phenylpyruvate + L-Glutamate (R00694, EC 2.6.1.1, 2.6.1.9). Catalysed by aspartate aminotransferase: Osc7112_1685; histidinol-phosphate aminotransferase: Osc7112_0594, Osc7112_2503.

Reaction sequence 15 (genes listed for only part of it)
(1) Pyruvate => (R)-2-Methylmalate. Reaction R07399. No gene is listed for this step.
(2) (R)-2-Methylmalate => 2-Methylmaleate. (R)-2-Methylmalate <=> 2-Methylmaleate + H2O (R03896, EC 4.2.1.35). Catalysed by 3-isopropylmalate/(R)-2-methylmalate dehydratase large subunit: Osc7112_3405; 3-isopropylmalate/(R)-2-methylmalate dehydratase small subunit: Osc7112_5295.
(3) 2-Methylmaleate => D-erythro-3-Methylmalate. 2-Methylmaleate + H2O <=> D-erythro-3-Methylmalate (R03898, EC 4.2.1.35). Catalysed by 3-isopropylmalate/(R)-2-methylmalate dehydratase large subunit: Osc7112_3405; 3-isopropylmalate/(R)-2-methylmalate dehydratase small subunit: Osc7112_5295.
(4) D-erythro-3-Methylmalate => 2-Oxobutanoate. 2-Oxobutanoate + CO2 + NADH + H+ <=> D-erythro-3-Methylmalate + NAD+ (R00994, EC 1.1.1.85). Catalysed by 3-isopropylmalate dehydrogenase: Osc7112_1654.

Reaction sequence 16 (genes listed for only part of it)
(1) D-Ribulose 5-phosphate + Formaldehyde <=> D-arabino-Hex-3-ulose 6-phosphate. Reaction R05338. No gene is listed for this step.
(2) D-arabino-Hex-3-ulose 6-phosphate <=> D-Fructose 6-phosphate. Reaction R05339. No gene is listed for this step.
(3) D-Fructose 6-phosphate <=> D-Fructose 1,6-bisphosphate. ATP + D-Fructose 6-phosphate <=> ADP + D-Fructose 1,6-bisphosphate (R00756, EC 2.7.1.11). Catalysed by ATP-dependent phosphofructokinase / diphosphate-dependent phosphofructokinase: Osc7112_5322.
(4) D-Fructose 1,6-bisphosphate <=> D-Glyceraldehyde 3-phosphate. D-Fructose 1,6-bisphosphate <=> Glycerone phosphate + D-Glyceraldehyde 3-phosphate (R01068, EC 4.1.2.13). Catalysed by fructose-bisphosphate aldolase, class II: Osc7112_3519; fructose-bisphosphate aldolase, class I: Osc7112_1998.

Further reactions
  N-Succinyl-2-L-amino-6-oxoheptanedioate => N-Succinyl-LL-2,6-diaminoheptanedioate. N-Succinyl-LL-2,6-diaminoheptanedioate + 2-Oxoglutarate <=> N-Succinyl-2-L-amino-6-oxoheptanedioate + L-Glutamate (R04475, EC 2.6.1.17). Catalysed by acetylornithine/N-succinyldiaminopimelate aminotransferase: Osc7112_6144.
  L-Homocysteine => L-Methionine. 5-Methyltetrahydrofolate + L-Homocysteine <=> Tetrahydrofolate + L-Methionine (R00946, EC 2.1.1.13). Catalysed by 5-methyltetrahydrofolate--homocysteine methyltransferase: Osc7112_0270.
  L-Threonine => 2-Oxobutanoate. L-Threonine <=> 2-Oxobutanoate + Ammonia (R00996, EC 4.3.1.19). Catalysed by threonine dehydratase: Osc7112_3834.
  L-Methionine => S-Adenosyl-L-methionine. Orthophosphate + Diphosphate + S-Adenosyl-L-methionine <=> ATP + L-Methionine + H2O (R00177, EC 2.5.1.6). Catalysed by S-adenosylmethionine synthetase: Osc7112_2210.
  3-Phospho-D-glycerate <=> 3-Phosphonooxypyruvate. 3-Phospho-D-glycerate + NAD+ <=> 3-Phosphonooxypyruvate + NADH + H+ (R01513, EC 1.1.1.95). Catalysed by D-3-phosphoglycerate dehydrogenase / 2-oxoglutarate reductase: Osc7112_5004.
  3-(4-Hydroxyphenyl)pyruvate => L-Tyrosine. L-Tyrosine + 2-Oxoglutarate <=> 3-(4-Hydroxyphenyl)pyruvate + L-Glutamate (R00734, EC 2.6.1.1, 2.6.1.9). Catalysed by aspartate aminotransferase: Osc7112_1685; histidinol-phosphate aminotransferase: Osc7112_0594, Osc7112_2503.
  L-Arogenate => L-Phenylalanine. L-Arogenate <=> L-Phenylalanine + H2O + CO2 (R00691, EC 4.2.1.51). Catalysed by prephenate dehydratase: Osc7112_0059.
  D-Ribose 5-phosphate => 5-Phospho-alpha-D-ribose 1-diphosphate. ATP + D-Ribose 5-phosphate <=> AMP + 5-Phospho-alpha-D-ribose 1-diphosphate (R01049, EC 2.7.6.1). Catalysed by ribose-phosphate pyrophosphokinase: Osc7112_3216.
  3-Methyl-2-oxobutanoic acid => alpha-Isopropylmalate. alpha-Isopropylmalate + CoA <=> Acetyl-CoA + 3-Methyl-2-oxobutanoic acid + H2O (R01213, EC 2.3.3.13). Catalysed by 2-isopropylmalate synthase: Osc7112_0590, Osc7112_3495.
  alpha-Isopropylmalate => (2R,3S)-3-Isopropylmalate. (2R,3S)-3-Isopropylmalate <=> alpha-Isopropylmalate (R10170, EC 4.2.1.33). Catalysed by 3-isopropylmalate/(R)-2-methylmalate dehydratase large subunit: Osc7112_3405; 3-isopropylmalate/(R)-2-methylmalate dehydratase small subunit: Osc7112_5295.
  (2R,3S)-3-Isopropylmalate => 4-Methyl-2-oxopentanoate. (2R,3S)-3-Isopropylmalate + NAD+ <=> 4-Methyl-2-oxopentanoate + CO2 + NADH + H+ (R10052, EC 1.1.1.85). Catalysed by 3-isopropylmalate dehydrogenase: Osc7112_1654.
  L-Aspartate <=> Oxaloacetate. L-Aspartate + 2-Oxoglutarate <=> Oxaloacetate + L-Glutamate (R00355, EC 2.6.1.1). Catalysed by aspartate aminotransferase: Osc7112_1685.
  L-Aspartate => L-Asparagine. ATP + L-Aspartate + L-Glutamine + H2O <=> AMP + Diphosphate + L-Asparagine + L-Glutamate (R00578, EC 6.3.5.4). Catalysed by asparagine synthase (glutamine-hydrolysing): Osc7112_1001.
  L-Glutamate => L-Glutamine. ATP + L-Glutamate + Ammonia <=> ADP + Orthophosphate + L-Glutamine (R00253, EC 6.3.1.2). Catalysed by glutamine synthetase: Osc7112_2597, Osc7112_5312.
  L-Glutamine => L-Glutamate. 2 L-Glutamate + NADP+ <=> L-Glutamine + 2-Oxoglutarate + NADPH + H+ (R00114, EC 1.4.1.13). Catalysed by glutamate synthase (NADPH) small chain: Osc7112_4664.
  L-Threonine <=> Glycine. L-Threonine <=> Glycine + Acetaldehyde (R00751, EC 4.1.2.48). Catalysed by threonine aldolase: Osc7112_3824.
  Glycine <=> L-Serine. 5,10-Methylenetetrahydrofolate + Glycine + H2O <=> Tetrahydrofolate + L-Serine (R00945, EC 2.1.2.1). Catalysed by glycine hydroxymethyltransferase: Osc7112_2372.
  L-Serine => Pyruvate. L-Serine <=> Pyruvate + Ammonia (R00220, EC 4.3.1.19). Catalysed by threonine dehydratase: Osc7112_3834.
  (S)-1-Pyrroline-5-carboxylate => L-Proline. L-Proline + NAD+ <=> (S)-1-Pyrroline-5-carboxylate + NADH + H+ (R01248, EC 1.5.1.2). Catalysed by pyrroline-5-carboxylate reductase: Osc7112_4971.
  O-Phospho-L-serine => L-Cysteine. O-Phospho-L-serine + Hydrogen sulfide <=> L-Cysteine + Orthophosphate (R07274, EC 2.5.1.47). Catalysed by cysteine synthase: Osc7112_2632, Osc7112_3036, Osc7112_4657.
  L-Histidinol => L-Histidine. L-Histidinol + 2 NAD+ + H2O <=> L-Histidine + 2 NADH + 2 H+ (R01158, EC 1.1.1.23). Catalysed by histidinol dehydrogenase: Osc7112_5740.
  L-Leucine <=> 4-Methyl-2-oxopentanoate. L-Leucine + 2-Oxoglutarate <=> 4-Methyl-2-oxopentanoate + L-Glutamate (R01090, EC 2.6.1.42). Catalysed by branched-chain amino acid aminotransferase: Osc7112_3912.

This pathway is Biosynthesis of amino acids - Oscillatoria nigro-viridis.
KEGG pathway oni01230
Class: Pathway map

This map presents a modular architecture of the biosynthesis pathways of twenty amino acids, which may be viewed as consisting of the core part and its extensions. The core part is the KEGG module for conversion of three-carbon compounds from glyceraldehyde-3P to pyruvate, together with the pathways around serine and glycine. This KEGG module is the most conserved one in the KEGG MODULE database and is found in almost all the completely sequenced genomes. The extensions are the pathways containing the reaction modules RM001, RM033, RM032, and RM002 for biosynthesis of branched-chain amino acids (left) and basic amino acids (bottom), and the pathways for biosynthesis of histidine and aromatic amino acids (top right). It is interesting to note that the so-called essential amino acids that cannot be synthesized in human and other organisms generally appear in these extensions. Furthermore, the bottom extension of basic amino acids appears to be most divergent containing multiple pathways for lysine biosynthesis and multiple gene sets for arginine biosynthesis.

Modules complete in this genome
  Lysine biosynthesis, DAP aminotransferase pathway, aspartate => lysine (M00527)
  Valine/isoleucine biosynthesis, pyruvate => valine / 2-oxobutanoate => isoleucine (M00019)
  Cysteine biosynthesis, serine => cysteine (M00021)
  Tryptophan biosynthesis, chorismate => tryptophan (M00023)
  Ornithine biosynthesis, glutamate => ornithine (M00028)
  Citrate cycle, first carbon oxidation, oxaloacetate => 2-oxoglutarate (M00010)
  Glycolysis, core module involving three-carbon compounds (M00002)
  PRPP biosynthesis, ribose-5P => PRPP (M00005)
  Pentose phosphate pathway, non-oxidative phase, fructose-6P => ribose-5P (M00007)
  Proline biosynthesis, glutamate => proline (M00015)
  Threonine biosynthesis, aspartate => homoserine => threonine (M00018)
  Isoleucine biosynthesis, threonine => 2-oxobutanoate => isoleucine (M00570)
  Leucine biosynthesis, 2-oxoisovalerate => 2-oxoisocaproate (M00432)
  Arginine biosynthesis, ornithine => arginine (M00844)
